Transport, Golgi Apparatus in Homo sapiens
Subsystem of testTissueModel (opencobra/cobratoolbox), a genome-scale metabolic model of Homo sapiens. It holds 72 reactions and 12 genes.

1. acgagbside hs intracellular transport
   alpha GalNAc globoside (homo sapiens) [cytosol] ⇌ alpha GalNAc globoside (homo sapiens) [Golgi apparatus]
   Note: unknown mechanism for transport - however must get to other intracellular compartments (e.g. lysosome for degradation)
NJ

2. blood group intracellular transport
   Type IIIA glycolipid [Golgi apparatus] ⇌ Type IIIA glycolipid [cytosol]
   Note: unknown mechanism, however these blood groups need to make it to the extracellular surface of cells
NJ

3. blood group intracellular transport
   Type IIIAb [Golgi apparatus] ⇌ Type IIIAb [cytosol]
   Note: unknown mechanism, however these blood groups need to make it to the extracellular surface of cells
NJ

4. N-acetyl-galactosamine intracellular transport
   N-Acetyl-D-galactosamine [Golgi apparatus] ⇌ N-Acetyl-D-galactosamine [cytosol]
   Note: unknown mechanism - may be vesicular
NJ

5. acgbgbside hs intracellular transport
   beta GalNAc globoside (homo sapiens) [cytosol] ⇌ beta GalNAc globoside (homo sapiens) [Golgi apparatus]
   Note: unknown mechanism for transport - however must get to other intracellular compartments (e.g. lysosome for degradation)
NJ

6. acn13acngalgbside hs intracellular transport
   sialyl (1,3) sialyl (2,6) galactosylgloboside (homo sapiens) [cytosol] ⇌ sialyl (1,3) sialyl (2,6) galactosylgloboside (homo sapiens) [Golgi apparatus]
   Evidence: PMID 8206147
   Note: unknown mechanism for transport - intracellular transport occurs, most details are unknown - see for example Varki glycobiology text or numerous reviews (PMID: 8206147)
NJ

7. acn23acngalgbside intracellular transport
   sialyl (2,3) sialyl (2,6) galactosylgloboside (homo sapiens) [cytosol] ⇌ sialyl (2,3) sialyl (2,6) galactosylgloboside (homo sapiens) [Golgi apparatus]
   Evidence: PMID 8206147
   Note: unknown mechanism for transport - intracellular transport occurs, most details are unknown - see for example Varki glycobiology text or numerous reviews (PMID: 8206147)
NJ

8. blood group intracellular transport
   3',8'-LD1 [Golgi apparatus] ⇌ 3',8'-LD1 [cytosol]
   Note: unknown mechanism, however these blood groups need to make it to the extracellular surface of cells
NJ

9. acnacngalgbside hs intracellular transport
   disialyl galactosylgloboside (homo sapiens) [cytosol] ⇌ disialyl galactosylgloboside (homo sapiens) [Golgi apparatus]
   Evidence: PMID 8206147
   Note: unknown mechanism for transport - intracellular transport occurs, most details are unknown - see for example Varki glycobiology text or numerous reviews (PMID: 8206147)
NJ

10. blood group intracellular transport
   VI3NeuAc-nLc6Cer [Golgi apparatus] ⇌ VI3NeuAc-nLc6Cer [cytosol]
   Note: unknown mechanism, however these blood groups need to make it to the extracellular surface of cells
NJ

11. acetate transport, Golgi apparatus
   Acetate [cytosol] ⇌ Acetate [Golgi apparatus]

12. ceramide transport protein
   ceramide (homo sapiens) [cytosol] ⇌ ceramide (homo sapiens) [Golgi apparatus]
   Genes: CERT1
   Note: non-vesicular intracellular transport of ceramide

13. ceramide transport protein
   glucocerebroside (homo sapiens) [cytosol] ⇌ glucocerebroside (homo sapiens) [Golgi apparatus]
   Genes: CERT1
   Note: non-vesicular intracellular transport of glucocerebroside

14. choline phosphate intracellular transport
   Choline phosphate [cytosol] ⇌ Choline phosphate [Golgi apparatus]
   Note: unknown mechanism for transport - no strong evidence to indicate further lysosomal or golgi metabolism
NJ

15. choline intracellular transport
   Choline [Golgi apparatus] ⇌ Choline [cytosol]
   Note: unknown mechanism
NJ

16. cholesterol efflux (ATP depedent), golgi
   ATP [cytosol] + Cholesterol [Golgi apparatus] + H2O [cytosol] → ADP [cytosol] + Cholesterol [cytosol] + H+ [cytosol] + Phosphate [cytosol]
   Genes: ABCA1

17. CMP-Sia Golgi transport via CMP antiport
   CMP [Golgi apparatus] + CMP-N-acetylneuraminate [cytosol] ⇌ CMP [cytosol] + CMP-N-acetylneuraminate [Golgi apparatus]
   Genes: SLC35A1

18. CO2 Golgi transport
   CO2 [cytosol] ⇌ CO2 [Golgi apparatus]

19. digalsgalside hs intracellular transport
   Digalactosylceramidesulfate [cytosol] ⇌ Digalactosylceramidesulfate [Golgi apparatus]
   Evidence: PMID 8206147
   Note: unknown mechanism for transport - intracellular transport occurs, most details are unknown - see for example Varki glycobiology text or numerous reviews (PMID: 8206147)
NJ

20. digalside hs intracellular transport
   Digalactosylceramide [cytosol] ⇌ Digalactosylceramide [Golgi apparatus]
   Note: unknown mechanism for transport - however must get to other intracellular compartments (e.g. lysosome for degradation)
NJ

21. blood group intracellular transport
   III3Fuc-nLc6Cer [Golgi apparatus] ⇌ III3Fuc-nLc6Cer [cytosol]
   Note: unknown mechanism, however these blood groups need to make it to the extracellular surface of cells
NJ

22. blood group intracellular transport
   Lea glycolipid [Golgi apparatus] ⇌ Lea glycolipid [cytosol]
   Note: unknown mechanism, however these blood groups need to make it to the extracellular surface of cells
NJ

23. blood group intracellular transport
   (Gal)2 (GalNAc)1 (Glc)1 (GlcNAc)1 (LFuc)2 (Cer)1 [Golgi apparatus] ⇌ (Gal)2 (GalNAc)1 (Glc)1 (GlcNAc)1 (LFuc)2 (Cer)1 [cytosol]
   Note: unknown mechanism, however these blood groups need to make it to the extracellular surface of cells
NJ

24. blood group intracellular transport
   IV3-a-NeuAc,III3-a-Fuc-nLc4Cer [Golgi apparatus] ⇌ IV3-a-NeuAc,III3-a-Fuc-nLc4Cer [cytosol]
   Note: unknown mechanism, however these blood groups need to make it to the extracellular surface of cells
NJ

25. blood group intracellular transport
   IV3-a-Neu5Ac,III4-a-Fuc-Lc4Cer [Golgi apparatus] ⇌ IV3-a-Neu5Ac,III4-a-Fuc-Lc4Cer [cytosol]
   Note: unknown mechanism, however these blood groups need to make it to the extracellular surface of cells
NJ

26. blood group intracellular transport
   Ley glycolipid [Golgi apparatus] ⇌ Ley glycolipid [cytosol]
   Note: unknown mechanism, however these blood groups need to make it to the extracellular surface of cells
NJ

27. blood group intracellular transport
   V3Fuc,III3Fuc-nLc6Cer [Golgi apparatus] ⇌ V3Fuc,III3Fuc-nLc6Cer [cytosol]
   Note: unknown mechanism, however these blood groups need to make it to the extracellular surface of cells
NJ

28. blood group intracellular transport
   (Gal)4 (Glc)1 (GlcNAc)3 (LFuc)3 (Cer)1 [Golgi apparatus] ⇌ (Gal)4 (Glc)1 (GlcNAc)3 (LFuc)3 (Cer)1 [cytosol]
   Note: unknown mechanism, however these blood groups need to make it to the extracellular surface of cells
NJ

29. blood group intracellular transport
   (Gal)3 (Glc)1 (GlcNAc)2 (LFuc)3 (Cer)1 [Golgi apparatus] ⇌ (Gal)3 (Glc)1 (GlcNAc)2 (LFuc)3 (Cer)1 [cytosol]
   Note: unknown mechanism, however these blood groups need to make it to the extracellular surface of cells
NJ

30. blood group intracellular transport
   Leb glycolipid [Golgi apparatus] ⇌ Leb glycolipid [cytosol]
   Note: unknown mechanism, however these blood groups need to make it to the extracellular surface of cells
NJ

31. blood group intracellular transport
   Lacto-N-fucopentaosyl III ceramide [Golgi apparatus] ⇌ Lacto-N-fucopentaosyl III ceramide [cytosol]
   Note: unknown mechanism, however these blood groups need to make it to the extracellular surface of cells
NJ

32. blood group intracellular transport
   (Gal)3 (Glc)1 (GlcNAc)1 (LFuc)2 (Cer)1 [Golgi apparatus] ⇌ (Gal)3 (Glc)1 (GlcNAc)1 (LFuc)2 (Cer)1 [cytosol]
   Note: unknown mechanism, however these blood groups need to make it to the extracellular surface of cells
NJ

33. fucgalgbside hs intracellular transport
   fucosyl galactosylgloboside (homo sapiens) [cytosol] ⇌ fucosyl galactosylgloboside (homo sapiens) [Golgi apparatus]
   Evidence: PMID 8206147
   Note: unknown mechanism for transport - intracellular transport occurs, most details are unknown - see for example Varki glycobiology text or numerous reviews (PMID: 8206147)
NJ

34. galacglcgalgbside hs intracellular transport
   Gal-GlcNAc-Gal globoside (homo sapiens) [cytosol] ⇌ Gal-GlcNAc-Gal globoside (homo sapiens) [Golgi apparatus]
   Evidence: PMID 8206147
   Note: unknown mechanism for transport - intracellular transport occurs, most details are unknown - see for example Varki glycobiology text or numerous reviews (PMID: 8206147)
NJ

35. blood group intracellular transport
   (Gal)3 (Glc)1 (GlcNAc)1 (LFuc)1 (Cer)1 [Golgi apparatus] ⇌ (Gal)3 (Glc)1 (GlcNAc)1 (LFuc)1 (Cer)1 [cytosol]
   Note: unknown mechanism, however these blood groups need to make it to the extracellular surface of cells
NJ

36. blood group intracellular transport
   (Gal)4 (Glc)1 (GlcNAc)2 (LFuc)1 (Cer)1 [Golgi apparatus] ⇌ (Gal)4 (Glc)1 (GlcNAc)2 (LFuc)1 (Cer)1 [cytosol]
   Note: unknown mechanism, however these blood groups need to make it to the extracellular surface of cells
NJ

37. blood group intracellular transport
   (Gal)6 (Glc)1 (GlcNAc)3 (LFuc)2 (Cer)1 [Golgi apparatus] ⇌ (Gal)6 (Glc)1 (GlcNAc)3 (LFuc)2 (Cer)1 [cytosol]
   Note: unknown mechanism, however these blood groups need to make it to the extracellular surface of cells
NJ

38. galgalgalthcrm hs intracellular transport
   Gal-Gal-Gal-Gal-Gal-Glc-Cer (homo sapiens) [cytosol] ⇌ Gal-Gal-Gal-Gal-Gal-Glc-Cer (homo sapiens) [Golgi apparatus]
   Evidence: PMID 8206147
   Note: unknown mechanism for transport - intracellular transport occurs, most details are unknown - see for example Varki glycobiology text or numerous reviews (PMID: 8206147)
NJ

39. galgluside hs intracellular transport
   galactosyl glucosyl ceramide [cytosol] ⇌ galactosyl glucosyl ceramide [Golgi apparatus]
   Note: unknown mechanism for transport - however must get to other intracellular compartments (e.g. lysosome for degradation)
NJ

40. galactocerebroside intracellular transport
   galactocerebroside (homo sapiens) [cytosol] ⇌ galactocerebroside (homo sapiens) [Golgi apparatus]
   Note: unknown mechanism for transport - not known if it is energy dependent or not, recycling and IC transport is important to get it to other areas of the cell
NJ

41. gd1b2 hs intracellular transport
   GD1beta (homo sapiens) [cytosol] ⇌ GD1beta (homo sapiens) [Golgi apparatus]
   Evidence: PMID 8206147
   Note: unknown mechanism for transport - intracellular transport occurs, most details are unknown - see for example Varki glycobiology text or numerous reviews (PMID: 8206147)
NJ

42. gd1c hs  intracellular transport
   GD1c (homo sapiens) [cytosol] ⇌ GD1c (homo sapiens) [Golgi apparatus]
   Evidence: PMID 8206147
   Note: unknown mechanism for transport - intracellular transport occurs, most details are unknown - see for example Varki glycobiology text or numerous reviews (PMID: 8206147)
NJ

43. GDPFuc Golgi transport via CMP antiport
   GDP-L-fucose [cytosol] + GMP [Golgi apparatus] ⇌ GDP-L-fucose [Golgi apparatus] + GMP [cytosol]
   Genes: SLC35C1

44. GDP intracellular transport
   GDP [cytosol] ⇌ GDP [Golgi apparatus]
   Note: unknown mechanism for transport - likely translocated, unknown transporter/mechanism though
NJ

45. glucose transport, Golgi apparatus
   D-Glucose [cytosol] ⇌ D-Glucose [Golgi apparatus]
   Genes: SLC2A1

46. gp1calpha hs intracellular transport
   GP1c alpha (homo sapiens) [cytosol] ⇌ GP1c alpha (homo sapiens) [Golgi apparatus]
   Evidence: PMID 8206147
   Note: unknown mechanism for transport - intracellular transport occurs, most details are unknown - see for example Varki glycobiology text or numerous reviews (PMID: 8206147)
NJ

47. gp1c hs intracellular transport
   GP1c (homo sapiens) [cytosol] ⇌ GP1c (homo sapiens) [Golgi apparatus]
   Evidence: PMID 8206147
   Note: unknown mechanism for transport - intracellular transport occurs, most details are unknown - see for example Varki glycobiology text or numerous reviews (PMID: 8206147)
NJ

48. gq1balpha hs intracellular transport
   GQ1balpha (homo sapiens) [cytosol] ⇌ GQ1balpha (homo sapiens) [Golgi apparatus]
   Evidence: PMID 8206147
   Note: unknown mechanism for transport - intracellular transport occurs, most details are unknown - see for example Varki glycobiology text or numerous reviews (PMID: 8206147)
NJ

49. gq1b hs intracellular transport
   GQ1b (homo sapiens) [cytosol] ⇌ GQ1b (homo sapiens) [Golgi apparatus]
   Evidence: PMID 8206147
   Note: unknown mechanism for transport - intracellular transport occurs, most details are unknown - see for example Varki glycobiology text or numerous reviews (PMID: 8206147)
NJ

50. gt1a hs intracellular transport
   GT1a (homo sapiens) [cytosol] ⇌ GT1a (homo sapiens) [Golgi apparatus]
   Evidence: PMID 8206147
   Note: unknown mechanism for transport - intracellular transport occurs, most details are unknown - see for example Varki glycobiology text or numerous reviews (PMID: 8206147)
NJ

51. H2O transport, Golgi apparatus
   H2O [cytosol] ⇌ H2O [Golgi apparatus]

52. potassium transport  via proton antiport
   H+ [Golgi apparatus] + potassium [cytosol] ⇌ H+ [cytosol] + potassium [Golgi apparatus]
   Genes: (SLC9A7) or (SLC9A8)

53. mannose efflux from Golgi apparatus
   D-Mannose [Golgi apparatus] → D-Mannose [cytosol]

54. sodium proton antiporter (H:NA is 1:1)
   H+ [Golgi apparatus] + Sodium [cytosol] ⇌ H+ [cytosol] + Sodium [Golgi apparatus]
   Genes: (SLC9A7) or (SLC9A8)

55. oagd3 hs intracellular transport
   9-O-Acetylated GD3 (homo sapiens) [cytosol] ⇌ 9-O-Acetylated GD3 (homo sapiens) [Golgi apparatus]
   Evidence: PMID 8206147
   Note: unknown mechanism for transport - intracellular transport occurs, most details are unknown - see for example Varki glycobiology text or numerous reviews (PMID: 8206147)
NJ

56. oagt3 hs intracellular transport
   9-O-Acetylated GT3 (homo sapiens) [cytosol] ⇌ 9-O-Acetylated GT3 (homo sapiens) [Golgi apparatus]
   Evidence: PMID 8206147
   Note: unknown mechanism for transport - intracellular transport occurs, most details are unknown - see for example Varki glycobiology text or numerous reviews (PMID: 8206147)
NJ

57. 3'-Phosphoadenylyl sufate Golgi transport
   3'-Phosphoadenylyl sulfate [cytosol] ⇌ 3'-Phosphoadenylyl sulfate [Golgi apparatus]
   Genes: SLC35B2

58. adenosine 3',5'-bisphosphate Golgi transport
   Adenosine 3',5'-bisphosphate [Golgi apparatus] → Adenosine 3',5'-bisphosphate [cytosol]

59. phosphatidate scramblase
   phosphatidic acid (homo sapiens) [cytosol] ⇌ phosphatidic acid (homo sapiens) [Golgi apparatus]
   Evidence: PMID 10856717
   Note: for assumed reversible, non-energy dep scramblase mechanism (PMID: 10856717).
NJ

60. phosphatidylcholine scramblase
   Phosphatidylcholine (homo sapiens) [cytosol] ⇌ Phosphatidylcholine (homo sapiens) [Golgi apparatus]
   Evidence: PMID 10856717
   Note: for assumed reversible, non-energy dep scramblase mechanism (PMID: 10856717).
NJ

61. phosphatidylethanolamine scramblase
   phosphatidylethanolamine (homo sapiens) [cytosol] ⇌ phosphatidylethanolamine (homo sapiens) [Golgi apparatus]
   Evidence: PMID 10856717
   Note: NCD
for assumed reversible, non-energy dep scramblase mechanism (PMID: 10856717).
NJ

62. phosphate transport, Golgi apparatus
   Phosphate [Golgi apparatus] → Phosphate [cytosol]

63. phosphatidylserine scramblase
   phosphatidylserine (homo sapiens) [cytosol] ⇌ phosphatidylserine (homo sapiens) [Golgi apparatus]
   Evidence: PMID 10856717
   Note: for assumed reversible, non-energy dep scramblase mechanism (PMID: 10856717).
NJ

64. sgalside hs intracellular transport
   sulfatide galactocerebroside (homo sapiens) [cytosol] ⇌ sulfatide galactocerebroside (homo sapiens) [Golgi apparatus]
   Note: unknown mechanism for transport - however must get to other intracellular compartments (e.g. lysosome for degradation)
NJ

65. sphingomyelin intracellular transport
   sphingomyelin (homo sapiens) [cytosol] ⇌ sphingomyelin (homo sapiens) [Golgi apparatus]
   Note: unknown mechanism for transport - however must get to other intracellular compartments (e.g. lysosome for degradation)
NJ

66. Xyl-L-Ser (protein) transport from endoplasmic reticulum to Golgi apparatus
   Xyl-L-Ser (protein) [endoplasmic reticulum] → Xyl-L-Ser (protein) [Golgi apparatus]
   Evidence: PMID 8496172
   Note: immunocytochemistry, subcellular fractionation, and electron microscopy have demonstrated that xylosylation begins in the ER and continues in the early Golgi [Kearns, J Biol Chem 1993] PMID: 8496172
NCD

67. UDP-Gal Golgi transport via CMP antiport
   UDPgalactose [cytosol] + UMP [Golgi apparatus] ⇌ UDPgalactose [Golgi apparatus] + UMP [cytosol]
   Genes: SLC35A2

68. UDPGlcA Golgi transport via UMP antiport
   UDP-D-glucuronate [Golgi apparatus] + UMP [cytosol] ⇌ UDP-D-glucuronate [cytosol] + UMP [Golgi apparatus]

69. UDP-Glc Golgi transport via CMP antiport
   UDPglucose [cytosol] + UMP [Golgi apparatus] ⇌ UDPglucose [Golgi apparatus] + UMP [cytosol]
   Genes: (SLC35A3) or (SLC35B4) or (SLC35D2)

70. UDP-Xyl Golgi transport via CMP antiport
   UDP-D-xylose [cytosol] + UMP [Golgi apparatus] ⇌ UDP-D-xylose [Golgi apparatus] + UMP [cytosol]
   Genes: SLC35B4

71. UDP-GalNAc Golgi transport via CMP antiport
   UDP-N-acetyl-D-galactosamine [cytosol] + UMP [Golgi apparatus] ⇌ UDP-N-acetyl-D-galactosamine [Golgi apparatus] + UMP [cytosol]
   Genes: SLC35A2

72. UDP-GlcNAc Golgi transport via CMP antiport
   UDP-N-acetyl-D-glucosamine [cytosol] + UMP [Golgi apparatus] ⇌ UDP-N-acetyl-D-glucosamine [Golgi apparatus] + UMP [cytosol]
   Genes: SLC35D2

Genes: CERT1, ABCA1, SLC35A1, SLC35C1, SLC2A1, SLC9A7, SLC9A8, SLC35B2, SLC35A2, SLC35A3, SLC35B4, SLC35D2